# Thiamine metabolism - Enterobacter kobei DSM 13645
KEGG pathway ekb00730
Organism: Enterobacter kobei DSM 13645 (Prokaryotes > Bacteria > Enterobacteria > Enterobacter)
Genes are placed on KEGG's reference pathway by orthology. The organism may not use every step.
Only part of this genome's gene assignments is listed here.
Class: Metabolism > Metabolism of cofactors and vitamins

## Thiamine biosynthesis, prokaryotes, AIR (+ DXP/tyrosine) => TMP/TPP (module M00127, complete in this genome)
Step 1: Sulfur-carrier protein => Adenylyl-[sulfur-carrier protein]. Sulfur-carrier protein + ATP <=> Adenylyl-[sulfur-carrier protein] + Diphosphate (R07459, EC 2.7.7.73). Catalysed by sulfur carrier protein ThiS adenylyltransferase: BFV64_00985.
Step 2: Adenylyl-[sulfur-carrier protein] => Thiocarboxy-[sulfur-carrier protein]. [Enzyme]-S-sulfanylcysteine + Adenylyl-[sulfur-carrier protein] + Reduced acceptor <=> AMP + Thiocarboxy-[sulfur-carrier protein] + [Enzyme]-cysteine + Acceptor (R07461, EC 2.8.1.4). Catalysed by tRNA uracil 4-sulfurtransferase: BFV64_04875.
Step 3: New starting compound: L-Tyrosine => Iminoglycine. L-Tyrosine + S-Adenosyl-L-methionine + Reduced acceptor <=> Iminoglycine + 4-Cresol + 5'-Deoxyadenosine + L-Methionine + Acceptor (R10246, EC 4.1.99.19). Catalysed by 2-iminoacetate synthase: BFV64_00970.
Step 4: 1-Deoxy-D-xylulose 5-phosphate + Iminoglycine + Thiocarboxy-[sulfur-carrier protein] => 2-[(2R,5Z)-2-Carboxy-4-methylthiazol-5(2H)-ylidene]ethyl phosphate. 1-Deoxy-D-xylulose 5-phosphate + Iminoglycine + Thiocarboxy-[sulfur-carrier protein] <=> 2-[(2R,5Z)-2-Carboxy-4-methylthiazol-5(2H)-ylidene]ethyl phosphate + Sulfur-carrier protein + 2 H2O (R10247, EC 2.8.1.10). Catalysed by thiazole synthase: BFV64_00975.
Step 5: 2-[(2R,5Z)-2-Carboxy-4-methylthiazol-5(2H)-ylidene]ethyl phosphate => 2-(2-Carboxy-4-methylthiazol-5-yl)ethyl phosphate. Reaction R09977.
Step 6: New starting compound: Aminoimidazole ribotide => 4-Amino-2-methyl-5-(phosphooxymethyl)pyrimidine. Aminoimidazole ribotide + S-Adenosyl-L-methionine <=> 4-Amino-2-methyl-5-(phosphooxymethyl)pyrimidine + 5'-Deoxyadenosine + L-Methionine + Formate + CO (R03472, EC 4.1.99.17). Catalysed by phosphomethylpyrimidine synthase: BFV64_00995.
Step 7: 4-Amino-2-methyl-5-(phosphooxymethyl)pyrimidine => 4-Amino-5-hydroxymethyl-2-methylpyrimidine diphosphate. ATP + 4-Amino-2-methyl-5-(phosphooxymethyl)pyrimidine <=> ADP + 4-Amino-5-hydroxymethyl-2-methylpyrimidine diphosphate (R04509, EC 2.7.4.7). Catalysed by hydroxymethylpyrimidine/phosphomethylpyrimidine kinase: BFV64_14915.
Step 8: 4-Amino-5-hydroxymethyl-2-methylpyrimidine diphosphate + 2-(2-Carboxy-4-methylthiazol-5-yl)ethyl phosphate => Thiamin monophosphate. 4-Amino-5-hydroxymethyl-2-methylpyrimidine diphosphate + 2-(2-Carboxy-4-methylthiazol-5-yl)ethyl phosphate <=> Thiamin monophosphate + Diphosphate + CO2 (R10712, EC 2.5.1.3). Catalysed by thiamine-phosphate pyrophosphorylase: BFV64_00990.
Step 9: Thiamin monophosphate => Thiamin diphosphate. ATP + Thiamin monophosphate <=> ADP + Thiamin diphosphate (R00617, EC 2.7.4.16). Catalysed by thiamine-monophosphate kinase: BFV64_04850.

## Thiamine salvage pathway, HMP/HET => TMP (module M00899, complete in this genome)
Step 1: 5-(2-Hydroxyethyl)-4-methylthiazole => 4-Methyl-5-(2-phosphooxyethyl)thiazole. ATP + 5-(2-Hydroxyethyl)-4-methylthiazole <=> ADP + 4-Methyl-5-(2-phosphooxyethyl)thiazole (R04448, EC 2.7.1.50). Catalysed by hydroxyethylthiazole kinase: BFV64_14920.
Step 2: New starting compound: 4-Amino-5-hydroxymethyl-2-methylpyrimidine => 4-Amino-2-methyl-5-(phosphooxymethyl)pyrimidine. ATP + 4-Amino-5-hydroxymethyl-2-methylpyrimidine <=> ADP + 4-Amino-2-methyl-5-(phosphooxymethyl)pyrimidine (R03471, EC 2.7.1.49). Catalysed by hydroxymethylpyrimidine/phosphomethylpyrimidine kinase: BFV64_14915.
Step 3: 4-Amino-2-methyl-5-(phosphooxymethyl)pyrimidine => 4-Amino-5-hydroxymethyl-2-methylpyrimidine diphosphate. Reaction R04509 (BFV64_14915), as in step 7 of module M00127.
Step 4: 4-Amino-5-hydroxymethyl-2-methylpyrimidine diphosphate + 4-Methyl-5-(2-phosphooxyethyl)thiazole => Thiamin monophosphate. 4-Amino-5-hydroxymethyl-2-methylpyrimidine diphosphate + 4-Methyl-5-(2-phosphooxyethyl)thiazole <=> Diphosphate + Thiamin monophosphate (R03223, EC 2.5.1.3). Catalysed by thiamine-phosphate pyrophosphorylase: BFV64_00990.

## Further reactions
Thiamin monophosphate => Thiamine. Thiamin monophosphate + H2O <=> Thiamine + Orthophosphate (R02135, EC 3.1.3.100). Catalysed by ribosome biogenesis GTPase / thiamine phosphate phosphatase: BFV64_01680.
Thiamin diphosphate => Thiamin monophosphate. Thiamin diphosphate + H2O <=> Thiamin monophosphate + Orthophosphate (R00615, EC 3.6.1.-). Catalysed by ribosome biogenesis GTPase / thiamine phosphate phosphatase: BFV64_01680.
Thiamin diphosphate => Thiamin triphosphate. Thiamin diphosphate + ADP <=> Thiamin triphosphate + AMP (R11319, EC 2.7.4.3). Catalysed by adenylate kinase: BFV64_05205.
Thiamine => Thiamin monophosphate. ATP + Thiamine <=> ADP + Thiamin monophosphate (R02134, EC 2.7.1.89). Catalysed by thiamine kinase: BFV64_08620.
D-Glyceraldehyde 3-phosphate + Pyruvate => 1-Deoxy-D-xylulose 5-phosphate. Pyruvate + D-Glyceraldehyde 3-phosphate <=> 1-Deoxy-D-xylulose 5-phosphate + CO2 (R05636, EC 2.2.1.7). Catalysed by 1-deoxy-D-xylulose-5-phosphate synthase: BFV64_04860.
[Enzyme]-cysteine + L-Cysteine => [Enzyme]-S-sulfanylcysteine. [Enzyme]-cysteine + L-Cysteine <=> [Enzyme]-S-sulfanylcysteine + L-Alanine (R07460, EC 2.8.1.7). Catalysed by cysteine desulfurase: BFV64_16695.

## Modules complete in this genome
Thiamine biosynthesis, prokaryotes, AIR (+ DXP/tyrosine) => TMP/TPP (M00127)
Thiamine salvage pathway, HMP/HET => TMP (M00899)
